Transport, Outer Membrane in an organism or community that the file does not name
Subsystem of Dyella79_base (Unsaif/metabolic_modelling_advancements), a genome-scale metabolic model of an organism or community that the file does not name. It holds 24 reactions and 14 genes.
The model file names no subsystems; reactions are grouped by the subsystem or pathway that their identifiers have in BiGG, VMH, KEGG or MetaCyc, so a group may be only a fragment of its pathway.

1. Ketogluconate transport via diffusion  extracellular to periplasm (2DHGLCNtex)
   2-Dehydro-D-gluconate [extracellular space] <-> 2-Dehydro-D-gluconate [periplasm]

2. 4-hydroxybenzaldehyde transport via diffusion (extracellular to periplasm) (4HBALDtex)
   4-Hydroxybenzaldehyde [extracellular space] <-> 4-Hydroxybenzaldehyde [periplasm]
   Genes: WP_051549125.1

3. 4-Hydroxybenzoate transport (extracellular) (4HBZtex)
   4-Hydroxybenzoate [extracellular space] <-> 4-Hydroxybenzoate [periplasm]
   Genes: WP_051549125.1

4. Arsenate transporter (extracellular to periplasm) (ASO4tex)
   Arsenate [extracellular space] <-> Arsenate [periplasm]
   Genes: WP_051549125.1

5. Benzyl alcohol transport via diffusion (extraorganism to periplasm) (BZALCtex)
   Benzyl alcohol [periplasm] <-> Benzyl alcohol [extracellular space]
   Genes: WP_051549125.1

6. Benzoate transport via diffusion (extracellular to periplasm) (BZtex)
   Benzoate [extracellular space] <-> Benzoate [periplasm]
   Genes: WP_051549125.1

7. Cromate transport via diffusion (extracellular to periplasm) (CRO4tex)
   Chromate [extracellular space] <-> Chromate [periplasm]
   Genes: WP_051549125.1

8. Fatty acid (dodecanoate) transport via facilitated irreversible diffusion (extracellular to periplasm) (DDCAtexi)
   Dodecanoate (n-C12:0) [extracellular space] -> Dodecanoate (n-C12:0) [periplasm]
   Genes: WP_026635482.1

9. Guanine transport via diffusion (extracellular to periplasm) (GUAtex)
   Guanine [extracellular space] <-> Guanine [periplasm]
   Genes: WP_051549125.1

10. Hexadecanoate transport via facilitated irreversible diffusion (extracellular to periplasm) (HDCAtexi)
   Hexadecanoate (n-C16:0) [extracellular space] -> Hexadecanoate (n-C16:0) [periplasm]
   Genes: WP_026635482.1

11. Hexadecenoate transport via facilitated irreversible diffusion (extracellular to periplasm) (HDCEAtexi)
   Hexadecenoate (n-C16:1) [extracellular space] -> Hexadecenoate (n-C16:1) [periplasm]
   Genes: WP_026635482.1

12. 4-hydroxyphenylacetate transport via diffusion (extracellular to periplasm) (HPAtex)
   4-Hydroxyphenylacetate [extracellular space] <-> 4-Hydroxyphenylacetate [periplasm]
   Genes: WP_051548412.1

13. Isobutyrate transport via diffusion (extracellular to periplasm) (IBTtex)
   Isobutyrate [extracellular space] <-> Isobutyrate [periplasm]
   Genes: WP_051549125.1

14. KDO(2)-lipid IV A transport via vector (periplasm to extracellular) (K2L4Atex)
   KDO(2)-lipid IV(A) [periplasm] -> KDO(2)-lipid IV(A) [extracellular space]

15. Octadecanoate transport via facilitated irreversible diffusion (extracellular to periplasm) (OCDCAtexi)
   Octadecanoate (n-C18:0) [extracellular space] -> Octadecanoate (n-C18:0) [periplasm]
   Genes: WP_026635482.1

16. Octadecenoate (n-C18:1) transport via facilitated irreversible diffusion (extracellular to periplasm) (OCDCEAtexi)
   Octadecenoate (n-C18:1) [extracellular space] -> Octadecenoate (n-C18:1) [periplasm]
   Genes: WP_026635482.1

17. Salmochelin S4 Fe III transport via ton system extracellular (SALCHS4FEtonex)
   H+ [periplasm] + Salmochelin-S4-Fe-III [extracellular space] -> H+ [cytosol] + Salmochelin-S4-Fe-III [periplasm]
   Genes: (WP_026633315.1 and WP_026633626.1 and WP_026634680.1 and WP_026634718.1) or (WP_026633315.1 and WP_026633626.1 and WP_026634680.1 and WP_026635578.1) or (WP_026633626.1 and WP_026634190.1 and WP_026634680.1 and WP_026634718.1) or (WP_026633626.1 and WP_026634190.1 and WP_026634680.1 and WP_026635578.1) or (WP_026633626.1 and WP_026634680.1 and WP_026634718.1 and WP_035323485.1) or (WP_026633626.1 and WP_026634680.1 and WP_026635578.1 and WP_035323485.1)

18. Toluene  outer membrane porin transport (TOLtex)
   Toluene [extracellular space] <-> Toluene [periplasm]
   Genes: WP_051549125.1

19. Tetradecanoate transport via facilitated irreversible diffusion (extracellular to periplasm) (TTDCAtexi)
   Tetradecanoate (n-C14:0) [extracellular space] -> Tetradecanoate (n-C14:0) [periplasm]
   Genes: WP_026635482.1

20. Tetradecenoate transport via facilitated irreversible diffusion (extracellular to periplasm) (TTDCEAtexi)
   Tetradecenoate (n-C14:1) [extracellular space] -> Tetradecenoate (n-C14:1) [periplasm]
   Genes: WP_026635482.1

21. Novobiocin transport via diffusion (extracellular to periplasm) (NOVBCNtex)
   Novobiocin [extracellular space] <-> Novobiocin [periplasm]
   Genes: none (spontaneous)

22. Novobiocin transport via TolC system (NOVBCNtpp)
   H+ [periplasm] + Novobiocin [periplasm] -> H+ [cytosol] + Novobiocin [extracellular space]
   Genes: (WP_026634914.1 and WP_026635635.1 and WP_026635791.1) or (WP_026634914.1 and WP_026635791.1 and WP_026635792.1)

23. Rifampin transport via diffusion (extracellular to periplasm) (RFAMPtex)
   Rifampin [extracellular space] <-> Rifampin [periplasm]
   Genes: none (spontaneous)

24. Rifampin transport via TolC system (RFAMPtpp)
   H+ [periplasm] + Rifampin [periplasm] -> H+ [cytosol] + Rifampin [extracellular space]
   Genes: (WP_026634914.1 and WP_026635635.1 and WP_026635791.1) or (WP_026634914.1 and WP_026635791.1 and WP_026635792.1)

Genes: WP_051549125.1, WP_026635482.1, WP_051548412.1, WP_026634914.1, WP_026635635.1, WP_026635791.1, WP_026635792.1, WP_026633315.1, WP_026633626.1, WP_026634680.1, WP_026634718.1, WP_026635578.1, WP_026634190.1, WP_035323485.1